Galactose metabolism in an organism or community that the file does not name
Subsystem of utex1 (iGEM-IISERP/Dry-Lab-2021), a genome-scale metabolic model of an organism or community that the file does not name. It holds 3 reactions and 3 genes.
The model file names no subsystems; reactions are grouped by the subsystem or pathway that their identifiers have in BiGG, VMH, KEGG or MetaCyc, so a group may be only a fragment of its pathway.

- UDP-glucose ⇌ UDP-galactose in the cytoplasm. UDPglucose 4-epimerase (EC 5.1.3.2), encoded by M744_01415.
- ATP + D-Tagatose 6-phosphate → ADP + D-Tagatose 1,6-biphosphate in the cytoplasm. ATP:D-tagatose-6-phosphate 1-phosphotransferase (EC 2.7.1.11), encoded by M744_13890.
- H2O + N-Acetyl-D-galactosamine 6-phosphate ⇌ Acetate + D-Galactosamine 6-phosphate in the cytoplasm. N-Acetyl-D-galactosamine 6-phosphate amidohydrolase (EC 3.5.1.25), encoded by M744_00765.